Cardiolipin Biosynthesis CL(18:1(9Z)/22:1(13Z)/22:1(13Z)/22:1(13Z)) (SMP0099548, PW100571)

Organism: Drosophila melanogaster
Category: Metabolic

Summary
Cardiolipin (CL) is an important component of the inner mitochondrial membrane where it constitutes about 20% of the total lipid composition. It is essential for the optimal function of numerous enzymes that are involved in mitochondrial energy metabolism (Wikipedia). Cardiolipin biosynthesis occurs mainly in the mitochondria, but there also exists an alternative synthesis route for CDP-diacylglycerol that takes place in the endoplasmic reticulum. This second route may supplement this pathway. All membrane-localized enzymes are coloured dark green in the image. First, dihydroxyacetone phosphate (or glycerone phosphate) from glycolysis is used by the cytosolic enzyme glycerol-3-phosphate dehydrogenase [NAD(+)] to synthesize sn-glycerol 3-phosphate. Second, the mitochondrial outer membrane enzyme glycerol-3-phosphate acyltransferase esterifies an acyl-group to the sn-1 position of sn-glycerol 3-phosphate to form 1-acyl-sn-glycerol 3-phosphate (lysophosphatidic acid or LPA). Third, the enzyme 1-acyl-sn-glycerol-3-phosphate acyltransferase converts LPA into phosphatidic acid (PA or 1,2-diacyl-sn-glycerol 3-phosphate) by esterifying an acyl-group to the sn-2 position of the glycerol backbone. PA is then transferred to the inner mitochondrial membrane to continue cardiolipin synthesis. Fourth, magnesium-dependent phosphatidate cytidylyltransferase catalyzes the conversion of PA into CDP-diacylglycerol. Fifth, CDP-diacylglycerol--glycerol-3-phosphate 3-phosphatidyltransferase synthesizes phosphatidylglycerophosphate (PGP). Sixth, phosphatidylglycerophosphatase and protein-tyrosine phosphatase dephosphorylates PGP to form phosphatidylglycerol (PG). Last, cardiolipin synthase catalyzes the synthesis of cardiolipin by transferring a phosphatidyl group from a second CDP-diacylglycerol to PG. It requires a divalent metal cation cofactor.

Proteins
Phosphatidate cytidylyltransferase (CdsA-RA, B6IDT4); BcDNA.GH07066 (mino, Q9Y137); 1-acyl-sn-glycerol-3-phosphate acyltransferase (Agpat1, Q9VYJ4); Glycerol-3-phosphate dehydrogenase [NAD(+)], cytoplasmic (Gpdh, Q9VML0); CDP-diacylglycerol--glycerol-3-phosphate 3-phosphatidyltransferase (PL D, Q9VE36); Phosphatidylglycerophosphatase and protein-tyrosine phosphatase 1 (PTPMT1, Q9VCI6); Probable cardiolipin synthase (CMP-forming) (CLS, Q9VBN4)

Metabolites
CDP-DG(18:1(9Z)/22:1(13Z)); CDP-DG(22:1(13Z)/22:1(13Z)); CL(18:1(9Z)/22:1(13Z)/22:1(13Z)/22:1(13Z)); Coenzyme A; Cytidine monophosphate; Cytidine triphosphate; Dihydroxyacetone phosphate; Erucoyl-CoA; Glycerol 3-phosphate; Hydrogen Ion; LPA(18:1(9Z)/0:0); NAD; NADH; Oleoyl-CoA; PA(18:1(9Z)/22:1(13Z)); PG(18:1(9Z)/22:1(13Z)); PGP(18:1(9Z)/22:1(13Z)); Phosphate; Pyrophosphate; Water

Reactions and transport
1. NADH + Dihydroxyacetone phosphate + Hydrogen Ion => NAD + Glycerol 3-phosphate; catalyst: Glycerol-3-phosphate dehydrogenase [NAD(+)], cytoplasmic (Gpdh)
2. Oleoyl-CoA + Glycerol 3-phosphate => Coenzyme A + LPA(18:1(9Z)/0:0); catalyst: BcDNA.GH07066 (mino)
3. LPA(18:1(9Z)/0:0) + Erucoyl-CoA => Coenzyme A + PA(18:1(9Z)/22:1(13Z)); catalyst: 1-acyl-sn-glycerol-3-phosphate acyltransferase (Agpat1)
4. Transport: PA(18:1(9Z)/22:1(13Z)) [Mitochondrial Outer Membrane] => PA(18:1(9Z)/22:1(13Z)) [Mitochondrial Inner Membrane]
5. Cytidine triphosphate + PA(18:1(9Z)/22:1(13Z)) => CDP-DG(18:1(9Z)/22:1(13Z)) + Pyrophosphate; catalyst: Phosphatidate cytidylyltransferase (CdsA-RA); EC 2.7.7.41
6. CDP-DG(18:1(9Z)/22:1(13Z)) + Glycerol 3-phosphate => Cytidine monophosphate + PGP(18:1(9Z)/22:1(13Z)); catalyst: CDP-diacylglycerol--glycerol-3-phosphate 3-phosphatidyltransferase (PL D); EC 2.7.8.5
7. PGP(18:1(9Z)/22:1(13Z)) + Water => PG(18:1(9Z)/22:1(13Z)) + Phosphate; catalyst: Phosphatidylglycerophosphatase and protein-tyrosine phosphatase 1 (PTPMT1)
8. CDP-DG(22:1(13Z)/22:1(13Z)) + PG(18:1(9Z)/22:1(13Z)) => Cytidine monophosphate + CL(18:1(9Z)/22:1(13Z)/22:1(13Z)/22:1(13Z)); catalyst: Probable cardiolipin synthase (CMP-forming) (CLS)

Linked pathways
Glycolysis via Dihydroxyacetone phosphate

References
PMID 21676256, PMID 22409430